One subsystem of SRR9275259.asm1 (Gibbons-Lab/2021_microbiome_course_data), a genome-scale metabolic model of an organism or community that the file does not name: 8 reactions and 3 genes.
The model file names no subsystems; reactions are grouped by the subsystem or pathway that their identifiers have in BiGG, VMH, KEGG or MetaCyc, so a group may be only a fragment of its pathway.

1. HMEDS
   2-C-methyl-D-erythritol 2,4-cyclodiphosphate + 2 Reduced ferredoxin => 2 Oxidized ferredoxin + H2O + Hmbpp c  (cytosol)
   Genes: k141_1464_122

2. HMEDR
   2 H+ + Hmbpp c + NADH => H2O + Isopentenyl diphosphate + NAD+  (cytosol)
   Genes: k141_1464_200

3. DCPDPS
   Farnesyl diphosphate + 7 Isopentenyl diphosphate => (E,E,E,E,E,E,E,Z,Z) Decaprenyl diphosphate + 7 Diphosphate  (cytosol)
   MetaNetX MNXR97190

4. UDPDPS2
   (E,E,E,E,E,E,E,Z,Z) Decaprenyl diphosphate + Isopentenyl diphosphate + H+ => Diphosphate + Undecaprenyl diphosphate  (cytosol)
   Genes: k141_1464_125
   MetaNetX MNXR105053

5. Decaprenyl synthase, EC 2.5.1.91
   Farnesyl diphosphate + 7 Isopentenyl diphosphate => All trans Decaprenyl diphosphate + 7 Diphosphate  (cytosol)
   Genes: k141_1464_125
   Rhea 27802, 27803; KEGG R09249; MetaNetX MNXR97778

6. Undecaprenyl-diphosphate synthase
   All trans Decaprenyl diphosphate + Isopentenyl diphosphate + H+ => Diphosphate + Undecaprenyl diphosphate  (cytosol)
   Genes: k141_1464_125
   MetaNetX MNXR105052

7. IPDPUDCT
   Geranylgeranyl diphosphate + 7 Isopentenyl diphosphate + H+ => 7 Diphosphate + Undecaprenyl diphosphate  (cytosol)
   Genes: k141_1464_125

8. 2C-methyl-D-erythritol 2,4 cyclodiphosphate dehydratase
   2-C-methyl-D-erythritol 2,4-cyclodiphosphate + H+ => 1-hydroxy-2-methyl-2-(E)-butenyl 4-diphosphate + H2O  (cytosol)
   Genes: k141_1464_122
   MetaNetX MNXR101447

Subsystem: Polyprenyl Metabolism